Aminosugar metabolism in an organism or community that the file does not name
Subsystem of Aliivibrio_sp_A17_bc61_testmultiplegenomes (TheMEMOLab/SalmonMicrobialGenomeAtlas_SMGA), a genome-scale metabolic model of an organism or community that the file does not name. It holds 14 reactions and 21 genes.

1. N-acetylgalactosamine-6-phosphate amidohydrolase (AGDC2)
   N-Acetyl-D-galactosamine 6-phosphate + H2O → Acetate + D-galactosamine-6-phosphate  (cytosol)
   Genes: Aliivibrio_sp._A17_bc61__testmultiplegenomes.RAST.CDS.458 or Aliivibrio_sp._A17_bc61__testmultiplegenomes.RAST.CDS.295

2. Hexosaminidase (AHEXASE3), EC 3.2.1.52
   N,N-diacetylchitobiose + H2O ⇌ 2 N-acetyl-D-glucosamine  (cytosol)
   Genes: Aliivibrio_sp._A17_bc61__testmultiplegenomes.RAST.CDS.2359 or Aliivibrio_sp._A17_bc61__testmultiplegenomes.RAST.CDS.1899 or Aliivibrio_sp._A17_bc61__testmultiplegenomes.RAST.CDS.3000 or Aliivibrio_sp._A17_bc61__testmultiplegenomes.RAST.CDS.3613

3. N-Acetylglucosamine Kinase (ACGAMK), EC 2.7.1.59
   N-acetyl-D-glucosamine + ATP → N-acetyl-D-glucosamine 6-phosphate(2-) + ADP + H+  (cytosol)
   Genes: Aliivibrio_sp._A17_bc61__testmultiplegenomes.RAST.CDS.1131

4. N-Acetylglucosamine-6-Phosphate Deacetylase (AGDC), EC 3.5.1.25
   N-acetyl-D-glucosamine 6-phosphate(2-) + H2O → Acetate + D-Glucosamine 6-phosphate  (cytosol)
   Genes: Aliivibrio_sp._A17_bc61__testmultiplegenomes.RAST.CDS.295 or Aliivibrio_sp._A17_bc61__testmultiplegenomes.RAST.CDS.458

5. Glucosamine-6-Phosphate Deaminase (G6PDA), EC 3.5.99.6
   D-Glucosamine 6-phosphate + H2O → D-Fructose 6-phosphate + Ammonium  (cytosol)
   Genes: Aliivibrio_sp._A17_bc61__testmultiplegenomes.RAST.CDS.2113

6. Glutamine-Fructose-6-Phosphate Transaminase (GF6PTA), EC 2.6.1.16
   D-Fructose 6-phosphate + L-glutamine → D-Glucosamine 6-phosphate + L-glutamate  (cytosol)
   Genes: Aliivibrio_sp._A17_bc61__testmultiplegenomes.RAST.CDS.2123

7. N-acetylmannosamine 6-phosphate epimerase (AMANAPEr), EC 5.1.3.9
   N-acetyl-D-mannosamine 6-phosphate(2-) ⇌ N-acetyl-D-glucosamine 6-phosphate(2-)  (cytosol)
   Genes: Aliivibrio_sp._A17_bc61__testmultiplegenomes.RAST.CDS.296

8. CDPglucose 4,6-hydro-lyase (CDPGHL)
   CDPglucose → CDP-4-dehydro-6-deoxy-D-glucose + H2O  (cytosol)
   Genes: Aliivibrio_sp._A17_bc61__testmultiplegenomes.RAST.CDS.2507 or Aliivibrio_sp._A17_bc61__testmultiplegenomes.RAST.CDS.2506

9. UDP-N-Acetylglucosamine Diphosphorylase (UAGDP), EC 2.7.7.23
   N-Acetyl-D-glucosamine 1-phosphate + H+ + UTP → Diphosphate + UDP-N-acetyl-alpha-D-glucosamine(2-)  (cytosol)
   Genes: Aliivibrio_sp._A17_bc61__testmultiplegenomes.RAST.CDS.2305 and Aliivibrio_sp._A17_bc61__testmultiplegenomes.RAST.CDS.2305

10. UDP-N-acetylglucosamine acyltransferase (UAGAAT), EC 2.3.1.129
   (R)-3-Hydroxytetradecanoyl-[acyl-carrier protein] + UDP-N-acetyl-alpha-D-glucosamine(2-) ⇌ acyl carrier protein + UDP-3-O-(3-hydroxytetradecanoyl)-N-acetylglucosamine  (cytosol)
   Genes: Aliivibrio_sp._A17_bc61__testmultiplegenomes.RAST.CDS.1727 or (Aliivibrio_sp._A17_bc61__testmultiplegenomes.RAST.CDS.499 or Aliivibrio_sp._A17_bc61__testmultiplegenomes.RAST.CDS.1502 or Aliivibrio_sp._A17_bc61__testmultiplegenomes.RAST.CDS.498)

11. UDP-N-acetylglucosamine 1-carboxyvinyltransferase (EC 2.5.1.7) (UAGCVT_r)
   Phosphoenolpyruvate + UDP-N-acetyl-alpha-D-glucosamine(2-) ⇌ phosphate + UDP-N-acetyl-3-O-(1-carboxyvinyl)-D-glucosamine  (cytosol)
   Genes: Aliivibrio_sp._A17_bc61__testmultiplegenomes.RAST.CDS.7

12. N-acetylneuraminate synthase (ACNAMS)
   N-acetyl-D-mannosamine + H2O + Phosphoenolpyruvate → N-acetylneuraminate + phosphate  (cytosol)
   Genes: Aliivibrio_sp._A17_bc61__testmultiplegenomes.RAST.CDS.2467

13. N-Acetylneuraminate lyase (ACNML), EC 4.1.3.3
   N-acetylneuraminate → N-acetyl-D-mannosamine + Pyruvate  (cytosol)
   Genes: Aliivibrio_sp._A17_bc61__testmultiplegenomes.RAST.CDS.293

14. N-Acetyl-D-Mannosamine Kinase (AMANK), EC 2.7.1.60
   N-acetyl-D-mannosamine + ATP → N-acetyl-D-mannosamine 6-phosphate(2-) + ADP + H+  (cytosol)
   Genes: Aliivibrio_sp._A17_bc61__testmultiplegenomes.RAST.CDS.297

Genes: Aliivibrio_sp._A17_bc61__testmultiplegenomes.RAST.CDS.1131, Aliivibrio_sp._A17_bc61__testmultiplegenomes.RAST.CDS.2467, Aliivibrio_sp._A17_bc61__testmultiplegenomes.RAST.CDS.293, Aliivibrio_sp._A17_bc61__testmultiplegenomes.RAST.CDS.295, Aliivibrio_sp._A17_bc61__testmultiplegenomes.RAST.CDS.458, Aliivibrio_sp._A17_bc61__testmultiplegenomes.RAST.CDS.2359, Aliivibrio_sp._A17_bc61__testmultiplegenomes.RAST.CDS.1899, Aliivibrio_sp._A17_bc61__testmultiplegenomes.RAST.CDS.3000, Aliivibrio_sp._A17_bc61__testmultiplegenomes.RAST.CDS.3613, Aliivibrio_sp._A17_bc61__testmultiplegenomes.RAST.CDS.296, Aliivibrio_sp._A17_bc61__testmultiplegenomes.RAST.CDS.297, Aliivibrio_sp._A17_bc61__testmultiplegenomes.RAST.CDS.2507, Aliivibrio_sp._A17_bc61__testmultiplegenomes.RAST.CDS.2506, Aliivibrio_sp._A17_bc61__testmultiplegenomes.RAST.CDS.2113, Aliivibrio_sp._A17_bc61__testmultiplegenomes.RAST.CDS.2123, Aliivibrio_sp._A17_bc61__testmultiplegenomes.RAST.CDS.1727, Aliivibrio_sp._A17_bc61__testmultiplegenomes.RAST.CDS.499, Aliivibrio_sp._A17_bc61__testmultiplegenomes.RAST.CDS.1502, Aliivibrio_sp._A17_bc61__testmultiplegenomes.RAST.CDS.498, Aliivibrio_sp._A17_bc61__testmultiplegenomes.RAST.CDS.7, Aliivibrio_sp._A17_bc61__testmultiplegenomes.RAST.CDS.2305